Pathway: Homologous recombination - Acidithiobacillus ferrooxidans ATCC 23270
KEGG pathway afr03440
Organism: Acidithiobacillus ferrooxidans ATCC 23270 (Prokaryotes > Bacteria > other Pseudomonadota > Acidithiobacillus)
Projected from a reference pathway through KEGG orthologs, so not all of it need apply to this organism.
Class: Genetic Information Processing > Replication and repair

Homologous recombination (HR) is essential for the accurate repair of DNA double-strand breaks (DSBs), potentially lethal lesions. HR takes place in the late S-G2 phase of the cell cycle and involves the generation of a single-stranded region of DNA, followed by strand invasion, formation of a Holliday junction, DNA synthesis using the intact strand as a template, branch migration and resolution. It is investigated that RecA/Rad51 family proteins play a central role. The breast cancer susceptibility protein Brca2 and the RecQ helicase BLM (Bloom syndrome mutated) are tumor suppressors that maintain genome integrity, at least in part, through HR.

## Genes
* recJ (AFE_0476): single-stranded-DNA-specific exonuclease RecJ [K07462; EC 3.1.-.-]
* ssb-3 (AFE_1260): single-strand binding protein [K03111]
* ssb-2 (AFE_1569): single-strand binding protein [K03111]
* ssb-1 (AFE_2845): single-strand binding protein [K03111]
* AFE_0002: DNA replication and repair protein RecF [K03629]
* AFE_1402: DNA repair protein RecO, putative [K03584]
* recR (AFE_1921): recombination protein RecR [K06187]
* recA (AFE_0932): recA protein [K03553]
* polI (AFE_3094): DNA polymerase I [K02335; EC 2.7.7.7]
* ruvA (AFE_0061): Holliday junction DNA helicase RuvA [K03550]
* ruvB (AFE_0062): Holliday junction DNA helicase RuvB [K03551; EC 5.6.2.4]
* ruvC (AFE_0060): crossover junction endodeoxyribonuclease RuvC [K01159; EC 3.1.21.10]
* recG (AFE_0568): ATP-dependent DNA helicase RecG [K03655; EC 5.6.2.4]
* AFE_0827: ATP-dependent DNA helicase, putative [K03655; EC 5.6.2.4]
* AFE_3194: ATP-dependent DNA helicase RecG domain protein [K03655; EC 5.6.2.4]
* recB (AFE_2932): exodeoxyribonuclease V, beta subunit [K03582; EC 3.1.11.5]
* recC (AFE_2931): exodeoxyribonuclease V, gamma subunit [K03583; EC 3.1.11.5]
* AFE_1047: helicase, RecD/TraA family [K03581; EC 3.1.11.5]
* recD (AFE_2933): exodeoxyribonuclease V, alpha subunit [K03581; EC 3.1.11.5]
* dnaE (AFE_1461): DNA polymerase III, alpha subunit [K02337; EC 2.7.7.7]
* dnaN (AFE_0001): DNA polymerase III, beta subunit [K02338; EC 2.7.7.7]
* dnaX (AFE_1919): DNA polymerase III, subunits gamma and tau [K02343; EC 2.7.7.7]
* holA (AFE_0457): DNA polymerase III, delta subunit [K02340; EC 2.7.7.7]
* holB (AFE_1914): DNA polymerase III, delta prime subunit [K02341; EC 2.7.7.7]
* dnaQ (AFE_0400): DNA polymerase III, epsilon subunit [K02342; EC 2.7.7.7]
* holC (AFE_2203): DNA polymerase III, chi subunit [K02339; EC 2.7.7.7]
* priA (AFE_0591): primosomal protein N` [K04066; EC 5.6.2.4]
